SRR9205626.asm1 (Gibbons-Lab/2021_microbiome_course_data): Propanoate metabolism
Organism: an organism or community that the file does not name
5 reactions and 4 genes.
The model file names no subsystems; reactions are grouped by the subsystem or pathway that their identifiers have in BiGG, VMH, KEGG or MetaCyc, so a group may be only a fragment of its pathway.

reaction | equation | compartment | EC | gene rule | PMID
Acetyl-CoA synthase (propionate) | ATP + CoA + Propionate (n-C3:0) → AMP + Propanoyl-CoA + Diphosphate | cytosol | 6.2.1.17 | k141_16_269 | -
PACPT_1 | CoA + Propionyladenylate ⇌ AMP + Propanoyl-CoA | cytosol | - | k141_16_269 | -
Propionyl-CoA carboxylase | ATP + Bicarbonate + Propanoyl-CoA → ADP + H+ + (S)-Methylmalonyl-CoA + Phosphate | cytosol | 6.4.1.3 | k141_104_44 or k141_40_105 or k141_95_6 | -
APAT_1 | ATP + Propionate (n-C3:0) ⇌ Propionyladenylate + Diphosphate | cytosol | - | k141_16_269 | -
(S)-Methylmalonate semialdehyde:NAD+ oxidoreductase (CoA-propanoylating) | CoA + (S)-Methylmalonate semialdehyde + NAD+ → CO2 + NADH + Propanoyl-CoA | cytosol | 1.2.1.27 | - | -

Genes: k141_16_269, k141_104_44, k141_40_105, k141_95_6